One subsystem of Model Exported from COBRA Toolbox (emilpaulitz/PCM), a genome-scale metabolic model of an organism or community that the file does not name: 6 reactions and 2 genes.

- O2, oxygen + Aspartate + 1.56284 prot_G01229 → Hydrogen peroxide + iminoaspartate in the chloroplast. L-aspartate:oxygen oxidoreductase (EC 1.4.3.16), encoded by ATBur_0_5G22650.
- glycerone phosphate + iminoaspartate + 22.8986 prot_G01563 → 2 H2O, water + Orthophosphate + H+, proton + quinolinate in the chloroplast. Quinolinate synthase (EC 2.5.1.72), encoded by ATBur_0_5G49250.
- H2O, water + Adenosine 5-triphosphate + Glutamine + Deamino-NAD+ + 0.44804 prot_standard → Adenosine 5-monophosphate + Diphosphate, Pyrophosphate + Glutamate + H+, proton + NAD+ in the chloroplast. deamido-NAD+:L-glutamine amido-ligase (AMP-forming) (EC 6.3.5.1), no gene assigned. Evidence and GPR from Uniprot or BRENDA
- 2 H+, proton + quinolinate + 5-Phosphoribosyl 1-pyrophosphate + 0.44804 prot_standard → Diphosphate, Pyrophosphate + CO2, carbon dioxide + Nicotinic acid ribonucleotide in the chloroplast. quinolinic acid phosphoribosyltransferase (EC 2.4.2.19), no gene assigned.
- Adenosine 5-triphosphate + H+, proton + Nicotinic acid ribonucleotide + 0.44804 prot_standard → Diphosphate, Pyrophosphate + Deamino-NAD+ in the chloroplast. ATP:nicotinamide-nucleotide adenylyltransferase (EC 2.7.7.1, 2.7.7.18), no gene assigned. Evidence and GPR from Uniprot or BRENDA
- Adenosine 5-triphosphate + Deamino-NAD+ + Ammonia + 0.44804 prot_standard → Adenosine 5-monophosphate + Diphosphate, Pyrophosphate + H+, proton + NAD+ in the chloroplast. deamido-NAD+:ammonia ligase (AMP-forming) (EC 6.3.1.5, 6.3.5.1), no gene assigned. Evidence and GPR from Uniprot or BRENDA

Subsystem: MetaCyc:NAD de novo biosynthesis I